A KEGG organism pathway
Organism: Bifidobacterium bifidum BGN4 (Prokaryotes > Bacteria > Actinomycetota > Bifidobacterium)
Genes are placed on KEGG's reference pathway by orthology. The organism may not use every step.

## Genes
- gpsI (BBB_1607): guanosine pentaphosphate synthetaseI/polyribonucleotide nucleotidyl transferase [K00962; EC 2.7.7.8]
- ruvC (BBB_0941): crossover junction endodeoxyribonuclease [K01159; EC 3.1.21.10]
- dnaB (BBB_1687): replicative DNA helicase [K02314; EC 5.6.2.3]
- dnaG (BBB_1316): DNA primase [K02316; EC 2.7.7.101]
- polA (BBB_0745): DNA polymerase I [K02335; EC 2.7.7.7]
- dnaE (BBB_0490): DNA polymerase III subunit alpha [K02337; EC 2.7.7.7]
- dnaN (BBB_0002): DNA polymerase III, beta subunit [K02338; EC 2.7.7.7]
- holA (BBB_1010): DNA polymerase III, delta subunit [K02340; EC 2.7.7.7]
- dnaX (BBB_1734): DNA polymerase III subunit gamma/tau [K02341; EC 2.7.7.7]
- polC (BBB_1358): DNA polymerase III polC-type [K02342; EC 2.7.7.7]
- dnaX (BBB_1752): DNA polymerase III, subunits gamma/tau [K02343; EC 2.7.7.7]
- ssb (BBB_0254): single-stranded DNA-binding protein [K03111]
- ssb (BBB_1363): single-stranded DNA-binding protein [K03111]
- topB (BBB_1192): DNA topoisomerase [K03169; EC 5.6.2.1]
- ruvA (BBB_0939): holliday junction DNA helicase [K03550]
- ruvB (BBB_0938): holliday junction DNA helicase [K03551; EC 5.6.2.4]
- recA (BBB_1250): recombinase A [K03553]
- recX (BBB_1249): regulatory protein [K03565]
- recO (BBB_0486): DNA repair protein [K03584]
- recF (BBB_0004): DNA replication and repair protein [K03629]
- recN (BBB_1063): DNA repair protein [K03631]
- recQ (BBB_1322): ATP-dependent DNA helicase [K03654; EC 5.6.2.4]
- recG (BBB_0037): ATP-dependent DNA helicase [K03655; EC 5.6.2.4]
- BBB_0123: putative transcriptional regulator [K03655; EC 5.6.2.4]
- BBB_0162: putative transcriptional regulator [K03655; EC 5.6.2.4]
- recG (BBB_0299): ATP-dependent DNA helicase [K03655; EC 5.6.2.4]
- recG (BBB_0780): ATP-dependent DNA helicase [K03655; EC 5.6.2.4]
- BBB_1077: putative transcriptional regulator [K03655; EC 5.6.2.4]
- BBB_1314: putative transcriptional regulator [K03655; EC 5.6.2.4]
- pcrA (BBB_0406): ATP-dependent DNA helicase [K03657; EC 5.6.2.4]
- uvrD (BBB_0448): putative DNA helicase II-like protein [K03657; EC 5.6.2.4]
- pcrA (BBB_0796): ATP-dependent DNA helicase [K03657; EC 5.6.2.4]
- priA (BBB_0609): putative primosomal protein [K04066; EC 5.6.2.4]
- recR (BBB_1751): recombination protein [K06187]
- recD (BBB_1368): ATP-dependent DNA helicase PIF1 [K15255; EC 5.6.2.3]

This pathway is Homologous recombination - Bifidobacterium bifidum BGN4.
KEGG pathway bbf03440
Class: Genetic Information Processing > Replication and repair

Homologous recombination (HR) is essential for the accurate repair of DNA double-strand breaks (DSBs), potentially lethal lesions. HR takes place in the late S-G2 phase of the cell cycle and involves the generation of a single-stranded region of DNA, followed by strand invasion, formation of a Holliday junction, DNA synthesis using the intact strand as a template, branch migration and resolution. It is investigated that RecA/Rad51 family proteins play a central role. The breast cancer susceptibility protein Brca2 and the RecQ helicase BLM (Bloom syndrome mutated) are tumor suppressors that maintain genome integrity, at least in part, through HR.
